GCA_040096145.1 (dienerlab/2026_strain_course): wax esters biosynthesis II
Organism: an organism or community that the file does not name
33 reactions and 1 gene.

1. Butanoate:CoA ligase (AMP-forming) (rxn00873_c0), EC 6.2.1.2, 6.2.1.3
   ATP + CoA + Butyrate -> PPi + H+ + AMP + Butyryl-CoA  (cytosol)
   Genes: JBBMFH010000013_1_19

2. Palmitate:CoA ligase (AMP-forming) (rxn00947_c0), EC 6.2.1.2, 6.2.1.3
   ATP + CoA + Palmitate -> PPi + H+ + AMP + Palmitoyl-CoA  (cytosol)
   Genes: JBBMFH010000013_1_19

3. FACOAL140(ISO) (rxn05247_c0), EC 6.2.1.2, 6.2.1.3
   ATP + CoA + fa1 -> PPi + AMP + fa1coa  (cytosol)
   Genes: JBBMFH010000013_1_19

4. FACOAL150(anteiso) (rxn05248_c0), EC 6.2.1.2, 6.2.1.3
   ATP + CoA + fa4 -> PPi + AMP + fa4coa  (cytosol)
   Genes: JBBMFH010000013_1_19

5. FACOAL150(ISO) (rxn05249_c0), EC 6.2.1.2, 6.2.1.3
   ATP + CoA + fa3 -> PPi + AMP + fa3coa  (cytosol)
   Genes: JBBMFH010000013_1_19

6. FACOAL160(ISO) (rxn05250_c0), EC 6.2.1.2, 6.2.1.3
   ATP + CoA + fa6 -> PPi + AMP + fa6coa  (cytosol)
   Genes: JBBMFH010000013_1_19

7. FACOAL170(anteiso) (rxn05251_c0), EC 6.2.1.2, 6.2.1.3
   ATP + CoA + fa12 -> PPi + AMP + fa12coa  (cytosol)
   Genes: JBBMFH010000013_1_19

8. FACOAL170(ISO) (rxn05252_c0), EC 6.2.1.2, 6.2.1.3
   ATP + CoA + fa11 -> PPi + AMP + fa11coa  (cytosol)
   Genes: JBBMFH010000013_1_19

9. acyl-coenzyme A ligase (rxn05736_c0), EC 6.2.1.2, 6.2.1.3
   ATP + CoA + Myristic acid -> PPi + H+ + AMP + Myristoyl-CoA  (cytosol)
   Genes: JBBMFH010000013_1_19

10. fatty-acid-CoA ligase (decanoate transport via vectoral Co-A coupling) (rxn08448_c0), EC 6.2.1.2, 6.2.1.3
   ATP [cytosol] + CoA [cytosol] + H+ [extracellular space] + Decanoate [extracellular space] -> PPi [cytosol] + 2 H+ [cytosol] + AMP [cytosol] + Decanoyl-CoA [cytosol]
   Genes: JBBMFH010000013_1_19

11. fatty-acid-CoA ligase (dodecanoate transport via vectoral Co-A coupling) (rxn08449_c0), EC 6.2.1.2, 6.2.1.3
   ATP [cytosol] + CoA [cytosol] + H+ [extracellular space] + ddca [extracellular space] -> PPi [cytosol] + 2 H+ [cytosol] + AMP [cytosol] + Lauroyl-CoA [cytosol]
   Genes: JBBMFH010000013_1_19

12. fatty-acid-CoA ligase (tetradecanoate transport via vectoral Co-A coupling) (rxn08450_c0), EC 6.2.1.2, 6.2.1.3
   ATP [cytosol] + CoA [cytosol] + H+ [extracellular space] + Myristic acid [extracellular space] -> PPi [cytosol] + 2 H+ [cytosol] + AMP [cytosol] + Myristoyl-CoA [cytosol]
   Genes: JBBMFH010000013_1_19

13. fatty-acid-CoA ligase (tetradecenoate transport via vectoral Co-A coupling) (rxn08451_c0), EC 6.2.1.2, 6.2.1.3
   ATP [cytosol] + CoA [cytosol] + H+ [extracellular space] + tetradecenoate [extracellular space] -> PPi [cytosol] + H+ [cytosol] + AMP [cytosol] + Tetradecenoyl-CoA [cytosol]
   Genes: JBBMFH010000013_1_19

14. fatty-acid-CoA ligase (hexadecanoate transport via vectoral Co-A coupling) (rxn08452_c0), EC 6.2.1.2, 6.2.1.3
   ATP [cytosol] + CoA [cytosol] + H+ [extracellular space] + Palmitate [extracellular space] -> PPi [cytosol] + 2 H+ [cytosol] + AMP [cytosol] + Palmitoyl-CoA [cytosol]
   Genes: JBBMFH010000013_1_19

15. fatty-acid-CoA ligase (hexadecenoate transport via vectoral Co-A coupling) (rxn08453_c0), EC 6.2.1.2, 6.2.1.3
   ATP [cytosol] + CoA [cytosol] + H+ [extracellular space] + hexadecenoate [extracellular space] -> PPi [cytosol] + H+ [cytosol] + AMP [cytosol] + Hexadecenoyl-CoA [cytosol]
   Genes: JBBMFH010000013_1_19

16. fatty-acid-CoA ligase (octadecanoate transport via vectoral Co-A coupling) (rxn08454_c0), EC 6.2.1.2, 6.2.1.3
   ATP [cytosol] + CoA [cytosol] + H+ [extracellular space] + ocdca [extracellular space] -> PPi [cytosol] + 2 H+ [cytosol] + AMP [cytosol] + strcoa [cytosol]
   Genes: JBBMFH010000013_1_19

17. fatty-acid-CoA ligase (octadecenoate transport via vectoral Co-A coupling) (rxn08455_c0), EC 6.2.1.2, 6.2.1.3
   ATP [cytosol] + CoA [cytosol] + H+ [extracellular space] + octadecenoate [extracellular space] -> PPi [cytosol] + H+ [cytosol] + AMP [cytosol] + Octadecenoyl-CoA [cytosol]
   Genes: JBBMFH010000013_1_19

18. fatty-acid-CoA ligase (hexanoate transport via vectoral Co-A coupling) (rxn08456_c0), EC 6.2.1.2, 6.2.1.3
   ATP [cytosol] + CoA [cytosol] + H+ [extracellular space] + Hexanoate [extracellular space] -> PPi [cytosol] + 2 H+ [cytosol] + AMP [cytosol] + Hexanoyl-CoA [cytosol]
   Genes: JBBMFH010000013_1_19

19. fatty-acid-CoA ligase (octanoate transport via vectoral Co-A coupling) (rxn08457_c0), EC 6.2.1.2, 6.2.1.3
   ATP [cytosol] + CoA [cytosol] + H+ [extracellular space] + octanoate [extracellular space] -> PPi [cytosol] + 2 H+ [cytosol] + AMP [cytosol] + Octanoyl-CoA [cytosol]
   Genes: JBBMFH010000013_1_19

20. octanoyl-CoA ligase (rxn09444_c0), EC 6.2.1.2, 6.2.1.3
   ATP + CoA + octanoate -> PPi + H+ + AMP + Octanoyl-CoA  (cytosol)
   Genes: JBBMFH010000013_1_19

21. fatty-acid--CoA ligase (octadecynoate) (rxn09447_c0), EC 6.2.1.2, 6.2.1.3
   ATP + CoA + octadecynoate -> PPi + AMP + Octadecynoyl-CoA  (cytosol)
   Genes: JBBMFH010000013_1_19

22. acyl-coenzyme A ligase (rxn09449_c0), EC 6.2.1.2, 6.2.1.3
   ATP + CoA + ocdca -> PPi + H+ + AMP + strcoa  (cytosol)
   Genes: JBBMFH010000013_1_19

23. acyl-coenzyme A ligase (rxn09452_c0), EC 6.2.1.2, 6.2.1.3
   ATP + CoA + ddca -> PPi + H+ + AMP + Lauroyl-CoA  (cytosol)
   Genes: JBBMFH010000013_1_19

24. fatty-acid--CoA ligase (decanoate), peroxisomal (rxn09453_c0), EC 6.2.1.2, 6.2.1.3
   ATP + CoA + Decanoate -> PPi + H+ + AMP + Decanoyl-CoA  (cytosol)
   Genes: JBBMFH010000013_1_19

25. fatty-acid--CoA ligase (Iso-C16:1) (rxn10019_c0), EC 6.2.1.2, 6.2.1.3
   ATP + CoA + Fatty acid (Iso-C16:1) <-> PPi + H+ + AMP + Iso-C16:1 CoA  (cytosol)
   Genes: JBBMFH010000013_1_19

26. fatty-acid--CoA ligase (anteiso-C17:1) (rxn10020_c0), EC 6.2.1.2, 6.2.1.3
   ATP + CoA + Fatty acid (Anteiso-C17:1) <-> PPi + H+ + AMP + Anteiso-C17:1 CoA  (cytosol)
   Genes: JBBMFH010000013_1_19

27. fatty-acid--CoA ligase (Iso-C17:1) (rxn10021_c0), EC 6.2.1.2, 6.2.1.3
   ATP + CoA + Fatty acid (Iso-C17:1) <-> PPi + H+ + AMP + Iso-C17:1 CoA  (cytosol)
   Genes: JBBMFH010000013_1_19

28. fatty-acid--CoA ligase (Iso-C14:0) (rxn10404_c0), EC 6.2.1.2, 6.2.1.3
   ATP + CoA + fa1 -> PPi + AMP + Iso-C14:0 CoA  (cytosol)
   Genes: JBBMFH010000013_1_19

29. fatty-acid--CoA ligase (anteiso-C15:0) (rxn10405_c0), EC 6.2.1.2, 6.2.1.3
   ATP + CoA + fa4 -> PPi + AMP + Anteiso-C15:0 CoA  (cytosol)
   Genes: JBBMFH010000013_1_19

30. fatty-acid--CoA ligase (Iso-C15:0) (rxn10406_c0), EC 6.2.1.2, 6.2.1.3
   ATP + CoA + fa3 -> PPi + AMP + Iso-C15:0 CoA  (cytosol)
   Genes: JBBMFH010000013_1_19

31. fatty-acid--CoA ligase (Iso-C16:0) (rxn10407_c0), EC 6.2.1.2, 6.2.1.3
   ATP + CoA + fa6 -> PPi + AMP + Iso-C16:0 CoA  (cytosol)
   Genes: JBBMFH010000013_1_19

32. fatty-acid--CoA ligase (Iso-C17:0) (rxn10409_c0), EC 6.2.1.2, 6.2.1.3
   ATP + CoA + fa11 -> PPi + AMP + Iso-C17:0 CoA  (cytosol)
   Genes: JBBMFH010000013_1_19

33. acyl coa transferase (c18:1(c9)) (rxn12282_c0), EC 6.2.1.2, 6.2.1.3
   ATP + CoA + Oleate -> PPi + H+ + AMP + cis-octadec-9-enoyl-coa  (cytosol)
   Genes: JBBMFH010000013_1_19